Primary bile acid biosynthesis in Blautia faecis
Subsystem of 871665.38 (emmamglass/ProbioticsAndWomensHealth), a genome-scale metabolic model of Blautia faecis. It holds 4 reactions and 2 genes.
The model file names no subsystems; reactions are grouped by the subsystem or pathway that their identifiers have in BiGG, VMH, KEGG or MetaCyc, so a group may be only a fragment of its pathway.
The model names genes by KEGG entries, such as liv:LIV_2050. These are probably homologs, not this organism's own genes.

reaction | equation | compartment | EC | gene rule | PMID
rxn02795_c: Glycochenodeoxycholate amidohydrolase | Glycochenodeoxycholate + H2O <=> Chenodiol + Glycine | cytosol | 3.5.1.24 | liv:LIV_2050 or sro:Sros_5941 | -
rxn04068_c: Glycocholate amidohydrolase | Glycocholate + H2O <=> Cholate + Glycine | cytosol | 3.5.1.24 | liv:LIV_2050 or sro:Sros_5941 | -
rxn02015_c: Taurocholate amidohydrolase | Taurocholate + H2O <=> Taurine + Cholate | cytosol | 3.5.1.24 | liv:LIV_2050 or sro:Sros_5941 | -
rxn02796_c: chenodeoxycholoyltaurine amidohydrolase | Taurochenodeoxycholate + H2O <=> Taurine + Chenodiol | cytosol | 3.5.1.24, 3.5.1.74 | liv:LIV_2050 or sro:Sros_5941 | -

Genes: liv:LIV_2050, sro:Sros_5941